One subsystem of AGORA2 Bacteroides nov ERR1022361, a genome-scale metabolic model of Bacteroides nov ERR1022361, version 2.01: 16 reactions and 13 genes.

1. aconitase (half-reaction A, Citrate hydro-lyase), EC 4.2.1.3
   Citrate ⇌ cis-Aconitate + Water  (cytosol)
   Genes: ERR1022361.contigs.RAST.CDS.2144 and unknown gene

2. aconitase (half-reaction B, Isocitrate hydro-lyase), EC 4.2.1.3
   cis-Aconitate + Water ⇌ Isocitrate  (cytosol)
   Genes: unknown gene and ERR1022361.contigs.RAST.CDS.2144

3. isocitrate dehydrogenase NAD, EC 1.1.1.41
   Isocitrate + Nicotinamide adenine dinucleotide ⇌ 2-Oxoglutarate + Carbon dioxide + Nicotinamide adenine dinucleotide - reduced  (cytosol)

4. isocitrate dehydrogenase (NADP), EC 1.1.1.42
   Isocitrate + Nicotinamide adenine dinucleotide phosphate ⇌ 2-Oxoglutarate + Carbon dioxide + Nicotinamide adenine dinucleotide phosphate - reduced  (cytosol)

5. 2-oxoglutarate synthase (rev), EC 1.2.7.3
   Carbon dioxide + Reduced ferredoxin + Succinyl-CoA ⇌ 2-Oxoglutarate + Coenzyme A + Oxidized ferredoxin + proton  (cytosol)
   Genes: (ERR1022361.contigs.RAST.CDS.3229 or ERR1022361.contigs.RAST.CDS.1844) or ERR1022361.contigs.RAST.CDS.3226 or (ERR1022361.contigs.RAST.CDS.3227 or ERR1022361.contigs.RAST.CDS.1845) or ERR1022361.contigs.RAST.CDS.3230

6. Oxaloacetate synthase, reversible, EC 2.3.3.1, 2.3.3.3, 4.1.3.7
   Citrate + Coenzyme A + proton ⇌ Acetyl-CoA + Water + Oxaloacetate  (cytosol)
   Genes: ERR1022361.contigs.RAST.CDS.2142

7. Malate Dehydrogenase, EC 1.1.1.299, 1.1.1.37
   L-malate + Nicotinamide adenine dinucleotide ⇌ proton + Nicotinamide adenine dinucleotide - reduced + Oxaloacetate  (cytosol)
   Genes: ERR1022361.contigs.RAST.CDS.1414

8. phosphoenolpyruvate carboxykinase, EC 4.1.1.49
   ATP + Oxaloacetate ⇌ ADP + Carbon dioxide + Phosphoenolpyruvate  (cytosol)
   Genes: ERR1022361.contigs.RAST.CDS.1847

9. succinate dehyrdogenase, EC 1.3.99.1
   Flavin adenine dinucleotide reduced + Ubiquinone-8 ⇌ Flavin adenine dinucleotide oxidized + Ubiquinol-8  (cytosol)
   Genes: ERR1022361.contigs.RAST.CDS.3078 and ERR1022361.contigs.RAST.CDS.3079

10. fumarate reductase, EC 1.3.99.1
   Fumarate + Menaquinol 8 → Menaquinone 8 + Succinate  (cytosol)
   Genes: ERR1022361.contigs.RAST.CDS.3078 or (ERR1022361.contigs.RAST.CDS.3078 and ERR1022361.contigs.RAST.CDS.3079)

11. succinate dehydrogenase, EC 1.3.5.2
   Flavin adenine dinucleotide oxidized + Succinate ⇌ Flavin adenine dinucleotide reduced + Fumarate  (cytosol)
   Genes: unknown gene and ERR1022361.contigs.RAST.CDS.3078 and ERR1022361.contigs.RAST.CDS.3079

12. fumarate reductase, EC 1.3.99.1
   2-Demethylmenaquinol 8 + Fumarate → 2-Demethylmenaquinone 8 + Succinate  (cytosol)
   Genes: ERR1022361.contigs.RAST.CDS.3078 or (ERR1022361.contigs.RAST.CDS.3079 and ERR1022361.contigs.RAST.CDS.3078)

13. succinate dehydrogenase (irreversible), EC 1.3.5.2
   Ubiquinone-8 + Succinate → Fumarate + Ubiquinol-8  (cytosol)
   Genes: ERR1022361.contigs.RAST.CDS.3078 or (ERR1022361.contigs.RAST.CDS.3078 and ERR1022361.contigs.RAST.CDS.3079)

14. fumarate reductase, EC 1.3.99.1
   Fumarate + Ubiquinol-8 → Ubiquinone-8 + Succinate  (cytosol)

15. succinyl-CoA synthetase (ADP-forming), EC 6.2.1.5
   ATP + Coenzyme A + Succinate ⇌ ADP + hydrogenphosphate + Succinyl-CoA  (cytosol)

16. Fumarase, EC 4.2.1.2
   Fumarate + Water ⇌ L-malate  (cytosol)
   Genes: ERR1022361.contigs.RAST.CDS.302

Subsystem: Citric acid cycle